One subsystem of Lactobacillus salivarius strain KLW007 (Tjmoutinho/Lactobacillus), a genome-scale metabolic model of Ligilactobacillus salivarius: 11 reactions and 15 genes.
The model file names no subsystems; reactions are grouped by the subsystem or pathway that their identifiers have in BiGG, VMH, KEGG or MetaCyc, so a group may be only a fragment of its pathway.

reaction | equation | compartment | EC | gene rule | PMID
ATP:2-dehydro-3-deoxy-D-gluconate 6-phosphotransferase | ATP + 2-keto-3-deoxygluconate <-> ADP + H+ + 2-Keto-3-deoxy-6-phosphogluconate | cytosol | 2.7.1.178, 2.7.1.45 | 1624__SBML_DOTaSBML_DOT__peg_._664 | -
ATP:(R)-glycerate 2-phosphotransferase | ATP + Glycerate <-> ADP + H+ + 2-Phospho-D-glycerate | cytosol | 2.7.1.-, 2.7.1.165, 2.7.1.31 | 1624__SBML_DOTaSBML_DOT__peg_._1810 | -
beta-D-Glucose-6-phosphate:NADP+ 1-oxoreductase | NADP + beta-D-Glucose 6-phosphate <-> NADPH + H+ + 6-phospho-D-glucono-1-5-lactone | cytosol | 1.1.1.49 | 1624__SBML_DOTaSBML_DOT__peg_._1391 | -
6-Phospho-D-glucono-1,5-lactone lactonohydrolase | H2O + 6-phospho-D-glucono-1-5-lactone -> H+ + 6-Phospho-D-gluconate | cytosol | 3.1.1.31 | 1624__SBML_DOTaSBML_DOT__peg_._1440 | -
6-Phospho-D-gluconate:NADP+ 2-oxidoreductase (decarboxylating) | NADP + 6-Phospho-D-gluconate -> NADPH + CO2 + D-Ribulose5-phosphate | cytosol | 1.1.1.351, 1.1.1.44 | 1624__SBML_DOTaSBML_DOT__peg_._483 | -
D-Ribulose-5-phosphate 3-epimerase | D-Ribulose5-phosphate <-> D-Xylulose5-phosphate | cytosol | 5.1.3.1 | 1624__SBML_DOTaSBML_DOT__peg_._1336 or 1624__SBML_DOTaSBML_DOT__peg_._310 | -
D-Xylulose 5-phosphate D-glyceraldehyde-3-phosphate-lyase (adding phosphate; acetyl-phosphate-forming) | Phosphate + D-Xylulose5-phosphate -> H2O + Glyceraldehyde3-phosphate + Acetylphosphate | cytosol | 4.1.2.22, 4.1.2.9 | 1624__SBML_DOTaSBML_DOT__peg_._583 or 1624__SBML_DOTaSBML_DOT__peg_._716 | -
sedoheptulose-7-phosphate:D-glyceraldehyde-3-phosphate glyceronetransferase | Glyceraldehyde3-phosphate + Sedoheptulose7-phosphate <-> D-fructose-6-phosphate + D-Erythrose4-phosphate | cytosol | 2.2.1.2 | 1624__SBML_DOTaSBML_DOT__peg_._1051 or 1624__SBML_DOTaSBML_DOT__peg_._590 | -
Sedoheptulose-7-phosphate:D-glyceraldehyde-3-phosphate glycolaldehyde transferase | Glyceraldehyde3-phosphate + Sedoheptulose7-phosphate <-> ribose-5-phosphate + D-Xylulose5-phosphate | cytosol | 2.2.1.1 | 1624__SBML_DOTaSBML_DOT__peg_._591 | -
ATP:D-ribose-5-phosphate diphosphotransferase | ATP + ribose-5-phosphate <-> AMP + H+ + PRPP | cytosol | 2.7.6.1 | 1624__SBML_DOTaSBML_DOT__peg_._1760 or 1624__SBML_DOTaSBML_DOT__peg_._542 | -
D-Ribose 1,5-phosphomutase | Ribose 1-phosphate <-> ribose-5-phosphate | cytosol | 5.4.2.2, 5.4.2.7 | 1624__SBML_DOTaSBML_DOT__peg_._1422 | -

Genes: 1624__SBML_DOTaSBML_DOT__peg_._664, 1624__SBML_DOTaSBML_DOT__peg_._1336, 1624__SBML_DOTaSBML_DOT__peg_._310, 1624__SBML_DOTaSBML_DOT__peg_._1810, 1624__SBML_DOTaSBML_DOT__peg_._1440, 1624__SBML_DOTaSBML_DOT__peg_._1051, 1624__SBML_DOTaSBML_DOT__peg_._590, 1624__SBML_DOTaSBML_DOT__peg_._1760, 1624__SBML_DOTaSBML_DOT__peg_._542, 1624__SBML_DOTaSBML_DOT__peg_._483, 1624__SBML_DOTaSBML_DOT__peg_._583, 1624__SBML_DOTaSBML_DOT__peg_._716, 1624__SBML_DOTaSBML_DOT__peg_._591, 1624__SBML_DOTaSBML_DOT__peg_._1391, 1624__SBML_DOTaSBML_DOT__peg_._1422

Subsystem: Pentose phosphate pathway